Pathway: Metabolic pathways - Corynebacterium phocae (part 1 of 6)
KEGG pathway cpho01100
Organism: Corynebacterium phocae (Prokaryotes > Bacteria > Actinomycetota > Corynebacterium)
Genes are placed on KEGG's reference pathway by orthology. The organism may not use every step.
Class: Pathway map

## Fatty acid biosynthesis, elongation (module M00083, complete in this genome)
Step 1: Acetyl-[acyl-carrier protein] + Malonyl-[acyl-carrier protein] <=> Acetoacetyl-[acp]. Acetyl-[acyl-carrier protein] + Malonyl-[acyl-carrier protein] <=> Acetoacetyl-[acp] + CO2 + Acyl-carrier protein (R04355, EC 2.3.1.-). Catalysed by fatty acid synthase, bacteria type: CPHO_01550, CPHO_02950.
Step 2: Acetoacetyl-[acp] <=> (3R)-3-Hydroxybutanoyl-[acyl-carrier protein]. (3R)-3-Hydroxybutanoyl-[acyl-carrier protein] + NADP+ <=> Acetoacetyl-[acp] + NADPH + H+ (R04533, EC 1.1.1.100, 2.3.1.-). Catalysed by 3-oxoacyl-[acyl-carrier protein] reductase: fabG (CPHO_00410); fatty acid synthase, bacteria type: CPHO_01550, CPHO_02950.
Step 3: (3R)-3-Hydroxybutanoyl-[acyl-carrier protein] <=> But-2-enoyl-[acyl-carrier protein]. (3R)-3-Hydroxybutanoyl-[acyl-carrier protein] <=> But-2-enoyl-[acyl-carrier protein] + H2O (R04428, EC 2.3.1.-). Catalysed by fatty acid synthase, bacteria type: CPHO_01550, CPHO_02950.
Step 4: But-2-enoyl-[acyl-carrier protein] <=> Butyryl-[acp]. Butyryl-[acp] + NAD+ <=> But-2-enoyl-[acyl-carrier protein] + NADH + H+ (R04429, EC 2.3.1.-). Catalysed by fatty acid synthase, bacteria type: CPHO_01550, CPHO_02950.
Step 5: Butyryl-[acp] + Malonyl-[acyl-carrier protein] <=> 3-Oxohexanoyl-[acp]. Butyryl-[acp] + Malonyl-[acyl-carrier protein] <=> 3-Oxohexanoyl-[acp] + CO2 + Acyl-carrier protein (R04952, EC 2.3.1.-). Catalysed by fatty acid synthase, bacteria type: CPHO_01550, CPHO_02950.
Step 6: 3-Oxohexanoyl-[acp] <=> (3R)-3-Hydroxyhexanoyl-[acyl-carrier protein]. (3R)-3-Hydroxyhexanoyl-[acyl-carrier protein] + NADP+ <=> 3-Oxohexanoyl-[acp] + NADPH + H+ (R04953, EC 1.1.1.100, 2.3.1.-). Catalysed by 3-oxoacyl-[acyl-carrier protein] reductase: fabG; fatty acid synthase, bacteria type: CPHO_01550, CPHO_02950.
Step 7: (3R)-3-Hydroxyhexanoyl-[acyl-carrier protein] <=> trans-Hex-2-enoyl-[acp]. (3R)-3-Hydroxyhexanoyl-[acyl-carrier protein] <=> trans-Hex-2-enoyl-[acp] + H2O (R04954, EC 2.3.1.-). Catalysed by fatty acid synthase, bacteria type: CPHO_01550, CPHO_02950.
Step 8: trans-Hex-2-enoyl-[acp] <=> Hexanoyl-[acp]. Hexanoyl-[acp] + NAD+ <=> trans-Hex-2-enoyl-[acp] + NADH + H+ (R04955, EC 2.3.1.-). Catalysed by fatty acid synthase, bacteria type: CPHO_01550, CPHO_02950.
Step 9: Hexanoyl-[acp] + Malonyl-[acyl-carrier protein] <=> 3-Oxooctanoyl-[acp]. Hexanoyl-[acp] + Malonyl-[acyl-carrier protein] <=> 3-Oxooctanoyl-[acp] + CO2 + Acyl-carrier protein (R04957, EC 2.3.1.-). Catalysed by fatty acid synthase, bacteria type: CPHO_01550, CPHO_02950.
Step 10: 3-Oxooctanoyl-[acp] <=> (3R)-3-Hydroxyoctanoyl-[acyl-carrier protein]. (3R)-3-Hydroxyoctanoyl-[acyl-carrier protein] + NADP+ <=> 3-Oxooctanoyl-[acp] + NADPH + H+ (R04536, EC 1.1.1.100, 2.3.1.-). Catalysed by 3-oxoacyl-[acyl-carrier protein] reductase: fabG; fatty acid synthase, bacteria type: CPHO_01550, CPHO_02950.
Step 11: (3R)-3-Hydroxyoctanoyl-[acyl-carrier protein] <=> trans-Oct-2-enoyl-[acp]. (3R)-3-Hydroxyoctanoyl-[acyl-carrier protein] <=> trans-Oct-2-enoyl-[acp] + H2O (R04537, EC 2.3.1.-). Catalysed by fatty acid synthase, bacteria type: CPHO_01550, CPHO_02950.
Step 12: trans-Oct-2-enoyl-[acp] <=> Octanoyl-[acp]. Octanoyl-[acp] + NAD+ <=> trans-Oct-2-enoyl-[acp] + NADH + H+ (R04958, EC 2.3.1.-). Catalysed by fatty acid synthase, bacteria type: CPHO_01550, CPHO_02950.
Step 13: Octanoyl-[acp] + Malonyl-[acyl-carrier protein] <=> 3-Oxodecanoyl-[acp]. Octanoyl-[acp] + Malonyl-[acyl-carrier protein] <=> 3-Oxodecanoyl-[acp] + CO2 + Acyl-carrier protein (R04960, EC 2.3.1.-). Catalysed by fatty acid synthase, bacteria type: CPHO_01550, CPHO_02950.
Step 14: 3-Oxodecanoyl-[acp] <=> (3R)-3-Hydroxydecanoyl-[acyl-carrier protein]. (3R)-3-Hydroxydecanoyl-[acyl-carrier protein] + NADP+ <=> 3-Oxodecanoyl-[acp] + NADPH (R04534, EC 1.1.1.100, 2.3.1.-). Catalysed by 3-oxoacyl-[acyl-carrier protein] reductase: fabG; fatty acid synthase, bacteria type: CPHO_01550, CPHO_02950.
Step 15: (3R)-3-Hydroxydecanoyl-[acyl-carrier protein] <=> trans-Dec-2-enoyl-[acp]. (3R)-3-Hydroxydecanoyl-[acyl-carrier protein] <=> trans-Dec-2-enoyl-[acp] + H2O (R04535, EC 2.3.1.-). Catalysed by fatty acid synthase, bacteria type: CPHO_01550, CPHO_02950.
Step 16: trans-Dec-2-enoyl-[acp] <=> Decanoyl-[acp]. Decanoyl-[acp] + NAD+ <=> trans-Dec-2-enoyl-[acp] + NADH + H+ (R04961, EC 2.3.1.-). Catalysed by fatty acid synthase, bacteria type: CPHO_01550, CPHO_02950.
Step 17: Decanoyl-[acp] + Malonyl-[acyl-carrier protein] <=> 3-Oxododecanoyl-[acp]. Decanoyl-[acp] + Malonyl-[acyl-carrier protein] <=> 3-Oxododecanoyl-[acp] + CO2 + Acyl-carrier protein (R04963, EC 2.3.1.-). Catalysed by fatty acid synthase, bacteria type: CPHO_01550, CPHO_02950.
Step 18: 3-Oxododecanoyl-[acp] <=> (3R)-3-Hydroxydodecanoyl-[acyl-carrier protein]. (3R)-3-Hydroxydodecanoyl-[acyl-carrier protein] + NADP+ <=> 3-Oxododecanoyl-[acp] + NADPH + H+ (R04964, EC 1.1.1.100, 2.3.1.-). Catalysed by 3-oxoacyl-[acyl-carrier protein] reductase: fabG; fatty acid synthase, bacteria type: CPHO_01550, CPHO_02950.
Step 19: (3R)-3-Hydroxydodecanoyl-[acyl-carrier protein] <=> trans-Dodec-2-enoyl-[acp]. (3R)-3-Hydroxydodecanoyl-[acyl-carrier protein] <=> trans-Dodec-2-enoyl-[acp] + H2O (R04965, EC 2.3.1.-). Catalysed by fatty acid synthase, bacteria type: CPHO_01550, CPHO_02950.
Step 20: trans-Dodec-2-enoyl-[acp] <=> Dodecanoyl-[acyl-carrier protein]. Dodecanoyl-[acyl-carrier protein] + NAD+ <=> trans-Dodec-2-enoyl-[acp] + NADH + H+ (R04724, EC 2.3.1.-). Catalysed by fatty acid synthase, bacteria type: CPHO_01550, CPHO_02950.
Step 21: Dodecanoyl-[acyl-carrier protein] + Malonyl-[acyl-carrier protein] <=> 3-Oxotetradecanoyl-[acp]. Dodecanoyl-[acyl-carrier protein] + Malonyl-[acyl-carrier protein] <=> 3-Oxotetradecanoyl-[acp] + CO2 + Acyl-carrier protein (R04726, EC 2.3.1.-). Catalysed by fatty acid synthase, bacteria type: CPHO_01550, CPHO_02950.
Step 22: 3-Oxotetradecanoyl-[acp] <=> (3R)-3-Hydroxytetradecanoyl-[acyl-carrier protein]. (3R)-3-Hydroxytetradecanoyl-[acyl-carrier protein] + NADP+ <=> 3-Oxotetradecanoyl-[acp] + NADPH + H+ (R04566, EC 1.1.1.100, 2.3.1.-). Catalysed by 3-oxoacyl-[acyl-carrier protein] reductase: fabG; fatty acid synthase, bacteria type: CPHO_01550, CPHO_02950.
Step 23: (3R)-3-Hydroxytetradecanoyl-[acyl-carrier protein] <=> trans-Tetradec-2-enoyl-[acp]. (3R)-3-Hydroxytetradecanoyl-[acyl-carrier protein] <=> trans-Tetradec-2-enoyl-[acp] + H2O (R04568, EC 2.3.1.-). Catalysed by fatty acid synthase, bacteria type: CPHO_01550, CPHO_02950.
Step 24: trans-Tetradec-2-enoyl-[acp] <=> Tetradecanoyl-[acp]. Tetradecanoyl-[acp] + NAD+ <=> trans-Tetradec-2-enoyl-[acp] + NADH + H+ (R04966, EC 2.3.1.-). Catalysed by fatty acid synthase, bacteria type: CPHO_01550, CPHO_02950.
Step 25: Tetradecanoyl-[acp] + Malonyl-[acyl-carrier protein] <=> 3-Oxohexadecanoyl-[acp]. Tetradecanoyl-[acp] + Malonyl-[acyl-carrier protein] <=> 3-Oxohexadecanoyl-[acp] + CO2 + Acyl-carrier protein (R04968, EC 2.3.1.-). Catalysed by fatty acid synthase, bacteria type: CPHO_01550, CPHO_02950.
Step 26: 3-Oxohexadecanoyl-[acp] <=> (3R)-3-Hydroxypalmitoyl-[acyl-carrier protein]. (3R)-3-Hydroxypalmitoyl-[acyl-carrier protein] + NADP+ <=> 3-Oxohexadecanoyl-[acp] + NADPH + H+ (R04543, EC 1.1.1.100, 2.3.1.-). Catalysed by 3-oxoacyl-[acyl-carrier protein] reductase: fabG; fatty acid synthase, bacteria type: CPHO_01550, CPHO_02950.
Step 27: (3R)-3-Hydroxypalmitoyl-[acyl-carrier protein] <=> trans-Hexadec-2-enoyl-[acp]. (3R)-3-Hydroxypalmitoyl-[acyl-carrier protein] <=> trans-Hexadec-2-enoyl-[acp] + H2O (R04544, EC 2.3.1.-). Catalysed by fatty acid synthase, bacteria type: CPHO_01550, CPHO_02950.
Step 28: trans-Hexadec-2-enoyl-[acp] <=> Hexadecanoyl-[acp]. Hexadecanoyl-[acp] + NAD+ <=> trans-Hexadec-2-enoyl-[acp] + NADH + H+ (R04969, EC 2.3.1.-). Catalysed by fatty acid synthase, bacteria type: CPHO_01550, CPHO_02950.

## Citrate cycle (TCA cycle, Krebs cycle) (module M00009, complete in this genome)
Step 1: Acetyl-CoA + Oxaloacetate <=> Citrate. Citrate + CoA <=> Acetyl-CoA + H2O + Oxaloacetate (R00351, EC 2.3.3.1, 2.3.3.5). Catalysed by citrate synthase: CPHO_09180; 2-methylcitrate synthase: CPHO_09805.
Step 2: Citrate <=> Isocitrate. Citrate <=> cis-Aconitate + H2O (R01325, EC 4.2.1.3). Catalysed by aconitate hydratase: acnA (CPHO_05950). Then: Isocitrate <=> cis-Aconitate + H2O (R01900, EC 4.2.1.3). Catalysed by aconitate hydratase: acnA. Alternatively: Citrate <=> Isocitrate (R01324, EC 4.2.1.3). Catalysed by aconitate hydratase: acnA.
Step 3: Isocitrate <=> 2-Oxoglutarate. Isocitrate + NADP+ <=> Oxalosuccinate + NADPH + H+ (R01899, EC 1.1.1.42). Catalysed by isocitrate dehydrogenase: CPHO_09895. Then: Oxalosuccinate <=> 2-Oxoglutarate + CO2 (R00268, EC 1.1.1.42). Catalysed by isocitrate dehydrogenase: CPHO_09895. Alternatively: Isocitrate + NADP+ <=> 2-Oxoglutarate + CO2 + NADPH + H+ (R00267, EC 1.1.1.42). Catalysed by isocitrate dehydrogenase: CPHO_09895.
Step 4: 2-Oxoglutarate + Enzyme N6-(lipoyl)lysine => [Dihydrolipoyllysine-residue succinyltransferase] S-succinyldihydrolipoyllysine. 2-Oxoglutarate + Thiamin diphosphate <=> 3-Carboxy-1-hydroxypropyl-ThPP + CO2 (R00621, EC 1.2.4.2). Catalysed by multifunctional 2-oxoglutarate metabolism enzyme: kgd (CPHO_07795). Then: 3-Carboxy-1-hydroxypropyl-ThPP + Enzyme N6-(lipoyl)lysine <=> [Dihydrolipoyllysine-residue succinyltransferase] S-succinyldihydrolipoyllysine + Thiamin diphosphate (R03316, EC 1.2.4.2). Catalysed by multifunctional 2-oxoglutarate metabolism enzyme: kgd. Alternatively: 2-Oxoglutarate + Enzyme N6-(lipoyl)lysine <=> [Dihydrolipoyllysine-residue succinyltransferase] S-succinyldihydrolipoyllysine + CO2 (R01700, EC 1.2.4.2). Catalysed by multifunctional 2-oxoglutarate metabolism enzyme: kgd.
Step 5: [Dihydrolipoyllysine-residue succinyltransferase] S-succinyldihydrolipoyllysine => Succinyl-CoA + Enzyme N6-(dihydrolipoyl)lysine. Succinyl-CoA + Enzyme N6-(dihydrolipoyl)lysine <=> CoA + [Dihydrolipoyllysine-residue succinyltransferase] S-succinyldihydrolipoyllysine (R02570, EC 2.3.1.61). Catalysed by multifunctional 2-oxoglutarate metabolism enzyme: kgd.
Step 6: Enzyme N6-(dihydrolipoyl)lysine <=> Enzyme N6-(lipoyl)lysine. Enzyme N6-(dihydrolipoyl)lysine + NAD+ <=> Enzyme N6-(lipoyl)lysine + NADH + H+ (R07618, EC 1.8.1.4). Catalysed by dihydrolipoyl dehydrogenase: CPHO_01305.
Step 7: Succinyl-CoA <=> Succinate. Succinyl-CoA + Acetate <=> Acetyl-CoA + Succinate (R10343, EC 2.8.3.18). Catalysed by succinyl-CoA:acetate CoA-transferase: CPHO_02535.
Step 8: Succinate <=> Fumarate. Quinone + Succinate <=> Hydroquinone + Fumarate (R02164, EC 1.3.5.1). Catalysed by succinate dehydrogenase flavoprotein subunit: sdhA (CPHO_01340); succinate dehydrogenase iron-sulfur subunit: CPHO_01345; succinate dehydrogenase cytochrome b subunit: CPHO_01335.
Step 9: Fumarate <=> (S)-Malate. (S)-Malate <=> Fumarate + H2O (R01082, EC 4.2.1.2). Catalysed by fumarate hydratase, class II: aspA (CPHO_08055).
Step 10: (S)-Malate <=> Oxaloacetate. (S)-Malate + NAD+ <=> Oxaloacetate + NADH + H+ (R00342, EC 1.1.1.37). Catalysed by malate dehydrogenase: CPHO_03200. Alternatively: (S)-Malate + Quinone <=> Oxaloacetate + Hydroquinone (R00361, EC 1.1.5.4). Catalysed by malate dehydrogenase (quinone): CPHO_04865.

## Tetrahydrofolate biosynthesis, GTP => THF (module M00126, complete in this genome)
Step 1: GTP <=> Formamidopyrimidine nucleoside triphosphate. GTP + H2O <=> Formamidopyrimidine nucleoside triphosphate (R00428, EC 3.5.4.16). Catalysed by GTP cyclohydrolase IA: CPHO_10715.
Step 2: Formamidopyrimidine nucleoside triphosphate <=> 2,5-Diaminopyrimidine nucleoside triphosphate. Formamidopyrimidine nucleoside triphosphate + H2O <=> 2,5-Diaminopyrimidine nucleoside triphosphate + Formate (R05046, EC 3.5.4.16). Catalysed by GTP cyclohydrolase IA: CPHO_10715.
Step 3: 2,5-Diaminopyrimidine nucleoside triphosphate <=> 2,5-Diamino-6-(5'-triphosphoryl-3',4'-trihydroxy-2'-oxopentyl)-amino-4-oxopyrimidine (R05048, EC 3.5.4.16). Catalysed by GTP cyclohydrolase IA: CPHO_10715.
Step 4: 2,5-Diamino-6-(5'-triphosphoryl-3',4'-trihydroxy-2'-oxopentyl)-amino-4-oxopyrimidine <=> 7,8-Dihydroneopterin 3'-triphosphate. 7,8-Dihydroneopterin 3'-triphosphate + H2O <=> 2,5-Diamino-6-(5'-triphosphoryl-3',4'-trihydroxy-2'-oxopentyl)-amino-4-oxopyrimidine (R04639, EC 3.5.4.16). Catalysed by GTP cyclohydrolase IA: CPHO_10715.
Step 5: 7,8-Dihydroneopterin 3'-triphosphate <=> Dihydroneopterin phosphate. Reaction R04638. No gene is listed for this step.
Step 6: Dihydroneopterin phosphate <=> 7,8-Dihydroneopterin. Reaction R04621. No gene is listed for this step.
- Alternative to steps 5-6: 7,8-Dihydroneopterin 3'-triphosphate <=> 7,8-Dihydroneopterin. 7,8-Dihydroneopterin 3'-triphosphate + 3 H2O <=> 7,8-Dihydroneopterin + 3 Orthophosphate (R04620, EC 3.1.3.1). Catalysed by alkaline phosphatase D: CPHO_09335.
Step 7: 7,8-Dihydroneopterin <=> 6-(Hydroxymethyl)-7,8-dihydropterin. 7,8-Dihydroneopterin <=> Glycolaldehyde + 6-(Hydroxymethyl)-7,8-dihydropterin (R03504, EC 4.1.2.25). Catalysed by 7,8-dihydroneopterin aldolase/epimerase/oxygenase: CPHO_10705.
Step 8: 6-(Hydroxymethyl)-7,8-dihydropterin <=> 6-Hydroxymethyl-7,8-dihydropterin diphosphate. ATP + 6-(Hydroxymethyl)-7,8-dihydropterin <=> AMP + 6-Hydroxymethyl-7,8-dihydropterin diphosphate (R03503, EC 2.7.6.3). Catalysed by 2-amino-4-hydroxy-6-hydroxymethyldihydropteridine diphosphokinase: CPHO_10700.
Step 9: From the product of step 7: 6-(Hydroxymethyl)-7,8-dihydropterin <=> Dihydropteroate. 6-(Hydroxymethyl)-7,8-dihydropterin + 4-Aminobenzoate <=> Dihydropteroate + H2O (R03066, EC 2.5.1.15). Catalysed by dihydropteroate synthase: CPHO_07860, CPHO_10710.
Step 10: From the product of step 8: 6-Hydroxymethyl-7,8-dihydropterin diphosphate <=> Dihydropteroate. 6-Hydroxymethyl-7,8-dihydropterin diphosphate + 4-Aminobenzoate <=> Diphosphate + Dihydropteroate (R03067, EC 2.5.1.15). Catalysed by dihydropteroate synthase: CPHO_07860, CPHO_10710.
Step 11: Dihydropteroate <=> Dihydrofolate. ATP + Dihydropteroate + L-Glutamate <=> ADP + Orthophosphate + Dihydrofolate (R02237, EC 6.3.2.12, 6.3.2.17). Catalysed by dihydrofolate synthase / folylpolyglutamate synthase: CPHO_03210.
Step 12: Dihydrofolate <=> Tetrahydrofolate. Tetrahydrofolate + NAD+ <=> Dihydrofolate + NADH + H+ (R00936, EC 1.5.1.3). Catalysed by dihydrofolate reductase: CPHO_09100. Alternatively: Tetrahydrofolate + NADP+ <=> Dihydrofolate + NADPH + H+ (R00939, EC 1.5.1.3). Catalysed by dihydrofolate reductase: CPHO_09100.

## De novo purine biosynthesis, PRPP + glutamine => IMP (module M00048, complete in this genome)
Step 1: 5-Phospho-alpha-D-ribose 1-diphosphate + L-Glutamine <=> 5-Phosphoribosylamine. 5-Phosphoribosylamine + Diphosphate + L-Glutamate <=> L-Glutamine + 5-Phospho-alpha-D-ribose 1-diphosphate + H2O (R01072, EC 2.4.2.14). Catalysed by amidophosphoribosyltransferase: CPHO_02460.
Step 2: 5-Phosphoribosylamine <=> 5'-Phosphoribosylglycinamide. ATP + 5-Phosphoribosylamine + Glycine <=> ADP + Orthophosphate + 5'-Phosphoribosylglycinamide (R04144, EC 6.3.4.13). Catalysed by phosphoribosylamine---glycine ligase: CPHO_02340.
Step 3: 5'-Phosphoribosylglycinamide <=> 5'-Phosphoribosyl-N-formylglycinamide. 10-Formyltetrahydrofolate + 5'-Phosphoribosylglycinamide <=> Tetrahydrofolate + 5'-Phosphoribosyl-N-formylglycinamide (R04325, EC 2.1.2.2). Catalysed by phosphoribosylglycinamide formyltransferase 1: CPHO_08860. Alternatively: Formate + ATP + 5'-Phosphoribosylglycinamide <=> ADP + Orthophosphate + 5'-Phosphoribosyl-N-formylglycinamide (R06974, EC 6.3.1.21). Catalysed by phosphoribosylglycinamide formyltransferase 2: CPHO_10925.
Step 4: 5'-Phosphoribosyl-N-formylglycinamide <=> 2-(Formamido)-N1-(5'-phosphoribosyl)acetamidine. ATP + 5'-Phosphoribosyl-N-formylglycinamide + L-Glutamine + H2O <=> ADP + Orthophosphate + 2-(Formamido)-N1-(5'-phosphoribosyl)acetamidine + L-Glutamate (R04463, EC 6.3.5.3). Catalysed by phosphoribosylformylglycinamidine synthase subunit PurS: CPHO_02425; phosphoribosylformylglycinamidine synthase subunit PurQ / glutaminase: CPHO_02430; phosphoribosylformylglycinamidine synthase subunit PurL: CPHO_02435.
Step 5: 2-(Formamido)-N1-(5'-phosphoribosyl)acetamidine <=> Aminoimidazole ribotide. ATP + 2-(Formamido)-N1-(5'-phosphoribosyl)acetamidine <=> ADP + Orthophosphate + Aminoimidazole ribotide (R04208, EC 6.3.3.1). Catalysed by phosphoribosylformylglycinamidine cyclo-ligase: CPHO_02465.
Step 6: Aminoimidazole ribotide <=> 5-Carboxyamino-1-(5-phospho-D-ribosyl)imidazole. ATP + Aminoimidazole ribotide + HCO3- <=> ADP + Orthophosphate + 5-Carboxyamino-1-(5-phospho-D-ribosyl)imidazole (R07404, EC 6.3.4.18). Catalysed by 5-(carboxyamino)imidazole ribonucleotide synthase: CPHO_09725.
Step 7: 5-Carboxyamino-1-(5-phospho-D-ribosyl)imidazole <=> 1-(5-Phospho-D-ribosyl)-5-amino-4-imidazolecarboxylate (R07405, EC 5.4.99.18). Catalysed by 5-(carboxyamino)imidazole ribonucleotide mutase: CPHO_09720.
Step 8: 1-(5-Phospho-D-ribosyl)-5-amino-4-imidazolecarboxylate <=> 1-(5'-Phosphoribosyl)-5-amino-4-(N-succinocarboxamide)-imidazole. ATP + 1-(5-Phospho-D-ribosyl)-5-amino-4-imidazolecarboxylate + L-Aspartate <=> ADP + Orthophosphate + 1-(5'-Phosphoribosyl)-5-amino-4-(N-succinocarboxamide)-imidazole (R04591, EC 6.3.2.6). Catalysed by phosphoribosylaminoimidazole-succinocarboxamide synthase: CPHO_02360.
Step 9: 1-(5'-Phosphoribosyl)-5-amino-4-(N-succinocarboxamide)-imidazole <=> 1-(5'-Phosphoribosyl)-5-amino-4-imidazolecarboxamide. 1-(5'-Phosphoribosyl)-5-amino-4-(N-succinocarboxamide)-imidazole <=> Fumarate + 1-(5'-Phosphoribosyl)-5-amino-4-imidazolecarboxamide (R04559, EC 4.3.2.2). Catalysed by adenylosuccinate lyase: CPHO_02350.
Step 10: 1-(5'-Phosphoribosyl)-5-amino-4-imidazolecarboxamide <=> 1-(5'-Phosphoribosyl)-5-formamido-4-imidazolecarboxamide. 10-Formyltetrahydrofolate + 1-(5'-Phosphoribosyl)-5-amino-4-imidazolecarboxamide <=> Tetrahydrofolate + 1-(5'-Phosphoribosyl)-5-formamido-4-imidazolecarboxamide (R04560, EC 2.1.2.3). Catalysed by phosphoribosylaminoimidazolecarboxamide formyltransferase / IMP cyclohydrolase: purH (CPHO_08855).
Step 11: 1-(5'-Phosphoribosyl)-5-formamido-4-imidazolecarboxamide <=> IMP. IMP + H2O <=> 1-(5'-Phosphoribosyl)-5-formamido-4-imidazolecarboxamide (R01127, EC 3.5.4.10). Catalysed by phosphoribosylaminoimidazolecarboxamide formyltransferase / IMP cyclohydrolase: purH.

## Pentose phosphate pathway (Pentose phosphate cycle) (module M00004, complete in this genome)
Step 1: beta-D-Glucose 6-phosphate <=> D-Glucono-1,5-lactone 6-phosphate. beta-D-Glucose 6-phosphate + NADP+ <=> D-Glucono-1,5-lactone 6-phosphate + NADPH + H+ (R02736, EC 1.1.1.363, 1.1.1.49). Catalysed by glucose-6-phosphate 1-dehydrogenase: CPHO_05840. Alternatively: beta-D-Glucose 6-phosphate + NAD+ <=> D-Glucono-1,5-lactone 6-phosphate + NADH + H+ (R10907, EC 1.1.1.363). Catalysed by glucose-6-phosphate 1-dehydrogenase: CPHO_05840.
Step 2: D-Glucono-1,5-lactone 6-phosphate <=> 6-Phospho-D-gluconate. D-Glucono-1,5-lactone 6-phosphate + H2O <=> 6-Phospho-D-gluconate (R02035, EC 3.1.1.31). Catalysed by 6-phosphogluconolactonase: CPHO_05830.
Step 3: 6-Phospho-D-gluconate <=> D-Ribulose 5-phosphate. 6-Phospho-D-gluconate + NADP+ <=> D-Ribulose 5-phosphate + CO2 + NADPH + H+ (R01528, EC 1.1.1.44). Catalysed by 6-phosphogluconate dehydrogenase: CPHO_06210. Alternatively: 6-Phospho-D-gluconate + NAD+ <=> D-Ribulose 5-phosphate + CO2 + NADH + H+ (R10221, EC 1.1.1.343). Catalysed by 6-phosphogluconate dehydrogenase: CPHO_06210.
Step 4: D-Ribulose 5-phosphate <=> D-Xylulose 5-phosphate (R01529, EC 5.1.3.1). Catalysed by ribulose-phosphate 3-epimerase: CPHO_05760.
Step 5: From the product of step 3: D-Ribulose 5-phosphate <=> D-Ribose 5-phosphate. D-Ribose 5-phosphate <=> D-Ribulose 5-phosphate (R01056, EC 5.3.1.6). Catalysed by ribose 5-phosphate isomerase B: CPHO_03155.
Step 6: D-Ribose 5-phosphate + D-Xylulose 5-phosphate <=> Sedoheptulose 7-phosphate + D-Glyceraldehyde 3-phosphate. Sedoheptulose 7-phosphate + D-Glyceraldehyde 3-phosphate <=> D-Ribose 5-phosphate + D-Xylulose 5-phosphate (R01641, EC 2.2.1.1). Catalysed by transketolase: CPHO_05850.
Step 7: Sedoheptulose 7-phosphate + D-Glyceraldehyde 3-phosphate <=> D-Erythrose 4-phosphate + D-Fructose 6-phosphate (R08575, EC 2.2.1.2). Catalysed by transaldolase: CPHO_05845.
Step 8: D-Erythrose 4-phosphate + D-Xylulose 5-phosphate <=> D-Fructose 6-phosphate + D-Glyceraldehyde 3-phosphate. D-Fructose 6-phosphate + D-Glyceraldehyde 3-phosphate <=> D-Erythrose 4-phosphate + D-Xylulose 5-phosphate (R01067, EC 2.2.1.1). Catalysed by transketolase: CPHO_05850.
Step 9: D-Fructose 6-phosphate <=> alpha-D-Glucose 6-phosphate. alpha-D-Glucose 6-phosphate <=> D-Fructose 6-phosphate (R13199, EC 5.3.1.9). Catalysed by glucose-6-phosphate isomerase: CPHO_08910.
Step 10: alpha-D-Glucose 6-phosphate <=> beta-D-Glucose 6-phosphate (R02739, EC 5.3.1.9). Catalysed by glucose-6-phosphate isomerase: CPHO_08910.

## Valine/isoleucine biosynthesis, pyruvate => valine / 2-oxobutanoate => isoleucine (module M00019, complete in this genome)
Step 1: Pyruvate <=> (S)-2-Acetolactate. (S)-2-Acetolactate + CO2 <=> 2 Pyruvate (R00226, EC 2.2.1.6). Catalysed by acetolactate synthase I/II/III large subunit: CPHO_07265; acetolactate synthase I/III small subunit: CPHO_07260.
Step 2: (S)-2-Acetolactate <=> 3-Hydroxy-3-methyl-2-oxobutanoic acid (R05071, EC 1.1.1.86). Catalysed by ketol-acid reductoisomerase: CPHO_07255.
Step 3: 3-Hydroxy-3-methyl-2-oxobutanoic acid => (R)-2,3-Dihydroxy-3-methylbutanoate. (R)-2,3-Dihydroxy-3-methylbutanoate + NADP+ <=> 3-Hydroxy-3-methyl-2-oxobutanoic acid + NADPH + H+ (R04440, EC 1.1.1.86). Catalysed by ketol-acid reductoisomerase: CPHO_07255.
- Alternative to steps 2-3: (S)-2-Acetolactate => (R)-2,3-Dihydroxy-3-methylbutanoate. (R)-2,3-Dihydroxy-3-methylbutanoate + NADP+ <=> (S)-2-Acetolactate + NADPH + H+ (R04439, EC 1.1.1.86). Catalysed by ketol-acid reductoisomerase: CPHO_07255.
Step 4: (R)-2,3-Dihydroxy-3-methylbutanoate <=> 3-Methyl-2-oxobutanoic acid. (R)-2,3-Dihydroxy-3-methylbutanoate <=> 3-Methyl-2-oxobutanoic acid + H2O (R04441, EC 4.2.1.9). Catalysed by dihydroxy-acid dehydratase: CPHO_07275.
Step 5: 3-Methyl-2-oxobutanoic acid <=> L-Valine. L-Valine + 2-Oxoglutarate <=> 3-Methyl-2-oxobutanoic acid + L-Glutamate (R01214, EC 2.6.1.42). Catalysed by branched-chain amino acid aminotransferase: CPHO_04060.
Step 6: New starting compound: 2-Oxobutanoate <=> (S)-2-Aceto-2-hydroxybutanoate. Pyruvate + 2-Oxobutanoate <=> (S)-2-Aceto-2-hydroxybutanoate + CO2 (R08648, EC 2.2.1.6). Catalysed by acetolactate synthase I/II/III large subunit: CPHO_07265; acetolactate synthase I/III small subunit: CPHO_07260.
Step 7: (S)-2-Aceto-2-hydroxybutanoate <=> (R)-3-Hydroxy-3-methyl-2-oxopentanoate (R05069, EC 1.1.1.86). Catalysed by ketol-acid reductoisomerase: CPHO_07255.
Step 8: (R)-3-Hydroxy-3-methyl-2-oxopentanoate => (R)-2,3-Dihydroxy-3-methylpentanoate. (R)-2,3-Dihydroxy-3-methylpentanoate + NADP+ <=> (R)-3-Hydroxy-3-methyl-2-oxopentanoate + NADPH + H+ (R05068, EC 1.1.1.86). Catalysed by ketol-acid reductoisomerase: CPHO_07255.
Step 9: (R)-2,3-Dihydroxy-3-methylpentanoate <=> (S)-3-Methyl-2-oxopentanoic acid. (R)-2,3-Dihydroxy-3-methylpentanoate <=> (S)-3-Methyl-2-oxopentanoic acid + H2O (R05070, EC 4.2.1.9). Catalysed by dihydroxy-acid dehydratase: CPHO_07275.
Step 10: (S)-3-Methyl-2-oxopentanoic acid <=> L-Isoleucine. L-Isoleucine + 2-Oxoglutarate <=> (S)-3-Methyl-2-oxopentanoic acid + L-Glutamate (R02199, EC 2.6.1.42). Catalysed by branched-chain amino acid aminotransferase: CPHO_04060.

## Glycolysis (Embden-Meyerhof pathway), glucose => pyruvate (module M00001, complete in this genome)
Step 1: alpha-D-Glucose <=> alpha-D-Glucose 6-phosphate. ATP + alpha-D-Glucose <=> ADP + alpha-D-Glucose 6-phosphate (R01786, EC 2.7.1.2). Catalysed by glucokinase: CPHO_04130, CPHO_04325. Alternatively: Polyphosphate + alpha-D-Glucose <=> Polyphosphate + alpha-D-Glucose 6-phosphate (R02189, EC 2.7.1.63). Catalysed by polyphosphate glucokinase: CPHO_05265.
Step 2: alpha-D-Glucose 6-phosphate <=> D-Fructose 6-phosphate. Reaction R13199 (CPHO_08910), as in step 9 of module M00004.
Step 3: D-Fructose 6-phosphate <=> D-Fructose 1,6-bisphosphate. ATP + D-Fructose 6-phosphate <=> ADP + D-Fructose 1,6-bisphosphate (R00756, EC 2.7.1.11). Catalysed by ATP-dependent phosphofructokinase / diphosphate-dependent phosphofructokinase: CPHO_07330.
Step 4: D-Fructose 1,6-bisphosphate <=> Glycerone phosphate + D-Glyceraldehyde 3-phosphate (R01068, EC 4.1.2.13). Catalysed by fructose-bisphosphate aldolase, class II: CPHO_10990.
Step 5: Glycerone phosphate <=> D-Glyceraldehyde 3-phosphate. D-Glyceraldehyde 3-phosphate <=> Glycerone phosphate (R01015, EC 5.3.1.1). Catalysed by triosephosphate isomerase (TIM): CPHO_05820.
Step 6: D-Glyceraldehyde 3-phosphate <=> 3-Phospho-D-glyceroyl phosphate. D-Glyceraldehyde 3-phosphate + Orthophosphate + NAD+ <=> 3-Phospho-D-glyceroyl phosphate + NADH + H+ (R01061, EC 1.2.1.12). Catalysed by glyceraldehyde 3-phosphate dehydrogenase (phosphorylating): CPHO_05810, CPHO_08610.
Step 7: 3-Phospho-D-glyceroyl phosphate <=> 3-Phospho-D-glycerate. ATP + 3-Phospho-D-glycerate <=> ADP + 3-Phospho-D-glyceroyl phosphate (R01512, EC 2.7.2.3). Catalysed by phosphoglycerate kinase: pgk (CPHO_05815).
Step 8: 3-Phospho-D-glycerate <=> 2-Phospho-D-glycerate. 2-Phospho-D-glycerate <=> 3-Phospho-D-glycerate (R01518, EC 5.4.2.11). Catalysed by 2,3-bisphosphoglycerate-dependent phosphoglycerate mutase: gpmA (CPHO_01595).
Step 9: 2-Phospho-D-glycerate <=> Phosphoenolpyruvate. 2-Phospho-D-glycerate <=> Phosphoenolpyruvate + H2O (R00658, EC 4.2.1.11). Catalysed by enolase 1/2/3: eno (CPHO_08175).
Step 10: Phosphoenolpyruvate <=> Pyruvate. ATP + Pyruvate <=> ADP + Phosphoenolpyruvate (R00200, EC 2.7.1.40). Catalysed by pyruvate kinase: CPHO_04530.

## Histidine biosynthesis, PRPP => histidine (module M00026, complete in this genome)
Step 1: 5-Phospho-alpha-D-ribose 1-diphosphate <=> 1-(5-Phospho-D-ribosyl)-ATP. 1-(5-Phospho-D-ribosyl)-ATP + Diphosphate <=> ATP + 5-Phospho-alpha-D-ribose 1-diphosphate (R01071, EC 2.4.2.17). Catalysed by ATP phosphoribosyltransferase: CPHO_06045.
Step 2: 1-(5-Phospho-D-ribosyl)-ATP <=> Phosphoribosyl-AMP. 1-(5-Phospho-D-ribosyl)-ATP + H2O <=> Phosphoribosyl-AMP + Diphosphate (R04035, EC 3.6.1.31). Catalysed by phosphoribosyl-ATP pyrophosphohydrolase: hisE (CPHO_06040).
Step 3: Phosphoribosyl-AMP <=> 5-(5-Phospho-D-ribosylaminoformimino)-1-(5-phosphoribosyl)-imidazole-4-carboxamide. Phosphoribosyl-AMP + H2O <=> 5-(5-Phospho-D-ribosylaminoformimino)-1-(5-phosphoribosyl)-imidazole-4-carboxamide (R04037, EC 3.5.4.19). Catalysed by phosphoribosyl-AMP cyclohydrolase: CPHO_04510.
Step 4: 5-(5-Phospho-D-ribosylaminoformimino)-1-(5-phosphoribosyl)-imidazole-4-carboxamide <=> N-(5'-Phospho-D-1'-ribulosylformimino)-5-amino-1-(5''-phospho-D-ribosyl)-4-imidazolecarboxamide (R04640, EC 5.3.1.16). Catalysed by phosphoribosyl isomerase A: CPHO_04495.
Step 5: N-(5'-Phospho-D-1'-ribulosylformimino)-5-amino-1-(5''-phospho-D-ribosyl)-4-imidazolecarboxamide <=> D-erythro-1-(Imidazol-4-yl)glycerol 3-phosphate. N-(5'-Phospho-D-1'-ribulosylformimino)-5-amino-1-(5''-phospho-D-ribosyl)-4-imidazolecarboxamide + L-Glutamine <=> D-erythro-1-(Imidazol-4-yl)glycerol 3-phosphate + 1-(5'-Phosphoribosyl)-5-amino-4-imidazolecarboxamide + L-Glutamate (R04558, EC 4.3.2.10). Catalysed by imidazole glycerol-phosphate synthase subunit HisF: CPHO_04505; imidazole glycerol-phosphate synthase subunit HisH: CPHO_04490.
